AGORA2 Escherichia coli MS 146 1: Aminobenzoate degradation
Organism: Escherichia coli MS 146 1
5 reactions and 6 genes.

- 4-Hydroxybenzaldehyde (iJN746) + H2O + NADP+ => 4-hydroxybenzoate + 2 H+ + NADPH in the cytosol. 4 Hydroxybenzaldehyde NADP oxidoreductase, encoded by WP_000218472.1. MetaNetX MNXR10055.
- 4-hydroxybenzoate + H+ <=> CO2 + Phenol in the cytosol. 4 hydroxybenzoate carboxy lyase phenol forming, encoded by HMPREF9543_RS08040. MetaNetX MNXR7063.
- 4-nitrophenyl phosphate(2-) + H2O => H+ + phosphate + 4-Hydroxynitrobenzene, p-Nitrophenol in the cytosol. 4-Nitrophenyl phosphate phosphohydrolase (EC 3.1.3.1, 3.1.3.2, 3.1.3.41), encoded by HMPREF9543_RS05195 or WP_000814403.1. MetaNetX MNXR6332.
- anthranilate + ATP <=> N-Adenylylanthranilate + Diphosphate in the cytosol. ATP:anthranilate N-adenylyltransferase, encoded by HMPREF9543_RS08535.
- Benzamide + H2O => benzoate + Ammonium in the cytosol. Acylamide aminohydrolase (EC 3.5.1.4), encoded by HMPREF9543_RS07355. MetaNetX MNXR93869.